Pyrimidine catabolism in Acinetobacter baumannii NIPH 1734
Subsystem of AGORA2 Acinetobacter baumannii NIPH 1734, a genome-scale metabolic model of Acinetobacter baumannii NIPH 1734, version 2.01. It holds 8 reactions and 5 genes.

1. DUTP Diphosphatase, EC 3.6.1.-, 3.6.1.23, 3.6.1.9
   dUTP + H2O -> dUMP + H+ + Diphosphate  (cytosol)
   Genes: F976_RS18545

2. 5-Nucleotidase (dUMP), EC 3.1.3.5, 3.1.3.89
   dUMP + H2O -> Deoxyuridine + phosphate  (cytosol)
   Genes: F976_RS13835 or (F976_RS09825 or F976_RS13615)

3. 5-Nucleotidase (dCMP), EC 3.1.3.5, 3.1.3.89
   dCMP + H2O -> Deoxycytidine + phosphate  (cytosol)
   Genes: F976_RS13835

4. 5-Nucleotidase (CMP), EC 3.1.3.5, 3.1.3.91
   CMP + H2O -> Cytidine + phosphate  (cytosol)
   Genes: F976_RS13835

5. pyrimidine nucleoside phosphorylase cytosine, EC 2.4.2.2
   cytosine + alpha-D-Ribose 1-phosphate <-> Cytidine + phosphate  (cytosol)

6. 5-Nucleotidase (dTMP), EC 3.1.3.35, 3.1.3.5, 3.1.3.89
   dTMP + H2O -> phosphate + Thymidine  (cytosol)
   Genes: F976_RS13835

7. P1,P4-Bis(5-nucleosyl)-tetraphosphate nucleotidohydrolase, EC 3.6.1.17
   H2O + P1,P4-Bis(5-uridyl) tetraphosphate; UppppU <-> 2 H+ + UMP + UTP  (cytosol)
   Genes: F976_RS14275

8. 5-Nucleotidase (UMP), EC 3.1.3.5
   H2O + UMP -> phosphate + Uridine  (cytosol)
   Genes: F976_RS13835

Genes: F976_RS18545, F976_RS13835, F976_RS09825, F976_RS13615, F976_RS14275